One subsystem of 1496.2550.PATRIC.KEGGprot.bhi (csbl/cdifficile_diet_interactions), a genome-scale metabolic model of an organism or community that the file does not name: 3 reactions and 4 genes.
The model file names no subsystems; reactions are grouped by the subsystem or pathway that their identifiers have in BiGG, VMH, KEGG or MetaCyc, so a group may be only a fragment of its pathway.
Identifiers like sgl:SG1466 are KEGG genes, often of other species, which seem to stand in for this genome's matching genes.

- 7-8-Diaminononanoate + ATP + CO2 → Dethiobiotin + ADP + Phosphate + 3 H+ in the cytosol. 7,8-Diaminononanoate:carbon-dioxide cyclo-ligase (EC 6.3.3.3), encoded by sgl:SG1466.
- BIOT + ATP → Biotinyl-5-AMP + PPi in the cytosol. Biotin:CoA ligase (AMP-forming) (EC 6.2.1.11, 6.3.4.10, 6.3.4.11), encoded by hwc:Hqrw_3305 or wci:WS105_0555 or cdc:CD196_3349.
- Apo-[carboxylase] + Biotinyl-5-AMP ⇌ Holo-[carboxylase] + AMP + 2 H+ in the cytosol. Biotinyl-5'-AMP:apo-[carboxylase] ligase (AMP-forming) (EC 6.3.4.10, 6.3.4.11, 6.3.4.15), encoded by hwc:Hqrw_3305 or wci:WS105_0555 or cdc:CD196_3349.

Genes: sgl:SG1466, hwc:Hqrw_3305, wci:WS105_0555, cdc:CD196_3349

Subsystem: Biotin metabolism